KBase model GCF_000063545.1: Transport, Inner Membrane
Organism: Orientia tsutsugamushi str. Boryong
3 reactions and 1 gene.
The model file names no subsystems; reactions are grouped by the subsystem or pathway that their identifiers have in BiGG, VMH, KEGG or MetaCyc, so a group may be only a fragment of its pathway.

1. Na+/glutamate symport
   L-Glutamate [extracellular space] + Na+ [extracellular space] ⇌ L-Glutamate [cytosol] + Na+ [cytosol]
   Genes: OTBS_RS02075

2. D-glucose transport via PEP:Pyr PTS
   D-Glucose [extracellular space] + Phosphoenolpyruvate [cytosol] → Pyruvate [cytosol] + D-glucose-6-phosphate [cytosol]

3. manganese transport in via proton symport, EC 2.A.55.-.-
   Mn2+ [extracellular space] + H+ [extracellular space] → Mn2+ [cytosol] + H+ [cytosol]